Transport in an organism or community that the file does not name
Subsystem of Chitinophagaceae (asaldivar93/cobra), a genome-scale metabolic model of an organism or community that the file does not name. It holds 125 reactions and 275 genes.
The model file names no subsystems; reactions are grouped by the subsystem or pathway that their identifiers have in BiGG, VMH, KEGG or MetaCyc, so a group may be only a fragment of its pathway.

- C6 [cytosol] <=> CPD-17927 [periplasm] + Di trans poly cis Undecaprenyl diphosphate [periplasm]. _RXN_16650_Chae, encoded by EG10748 or EG10605 or G7322 or G7668.
- Ubiquinone [intramembrane] + 2 Hydroxidodioxidosulfidosulfate(1-) [cytosol] => Tetrathionate [cytosol] + Ubiquinol [intramembrane]. _1852_RXN_Chae, encoded by G-9553 or G-9552.
- (S)-Dihydroorotate [cytosol] + Ubiquinone [intramembrane] <=> Ubiquinol [intramembrane] + Orotate [cytosol]. _DIHYDROOROTATE_DEHYDROGENASE_RXN_Chae, encoded by EG10807 or AT5G23300.
- L-Lactate [cytosol] + Ubiquinone [intramembrane] => Ubiquinol [intramembrane] + Pyruvate [cytosol]. _L_LACTDEHYDROGFMN_RXN_Chae, encoded by EG11963.
- PYRUVATE [extracellular] <=> Pyruvate [cytosol]. _EX_PYRUVATE_Chae, no gene assigned.
- D-Lactate [cytosol] + Ubiquinone [intramembrane] => Ubiquinol [intramembrane] + Pyruvate [cytosol]. _RXN_20917_Chae, no gene assigned.
- D-Glucose [cytosol] + Ubiquinone [intramembrane] <=> Ubiquinol [intramembrane] + D Glucono 1 5 lactone [cytosol]. _RXN0_6373_Chae, encoded by EG10369.
- Ubiquinone [intramembrane] + ETF-Reduced [cytosol] <=> Ubiquinol [intramembrane] + ETF-Oxidized [cytosol] + PROTON cy [cytosol]. _RXN66_550_Chae, encoded by HS10326.
- NADH [cytosol] + PROTON cy [cytosol] + a ( 2-trans-11-cis)-octadeca-2,11-dienoyl-[acyl-carrier protein] [cytosol] <=> Cis-octadec-11-enoyl-[acyl-carrier protein] (n-C18:1) [periplasm] + NAD+ [cytosol]. _RXN_9558_Chae, encoded by EG11528.
- Nicotinate [cytosol] + 2 Cytochromes-C-Oxidized [periplasm] + H2O [cytosol] <=> 6-Hydroxynicotinate [cytosol] + 2 PROTON cy [cytosol] + 2 a reduced c-type cytochrome [periplasm]. _NICOTINATE_DEHYDROGENASE_RXN_Chae, encoded by G1G01-4212 or G1G01-4213.
- 8 PROTON cy [cytosol] + O2 [cytosol] + 4 a reduced c-type cytochrome [periplasm] => 4 PROTON pe [periplasm] + 2 H2O [cytosol] + 4 Cytochromes-C-Oxidized [periplasm]. _CYTOCHROME_C_OXIDASE_RXN_Chae, encoded by G-80517 or G-80518 or G-80513 or G-80514 or G-80515 or G-80516 or AT4G37830 or AT2G47380 or AT3G15640 or AT1G80230 or ATMG00730 or ATMG00160 or ATMG01360 or Q0045 or Q0250 or Q0275 or YGL187C or YNL052W or YHR051W or YMR256C or YLR395C or YDL067C or YLR038C or YGL191W or BSU14920 or BSU14910 or BSU14900 or BSU14890 or HS00026 or HS00027 or HS00028 or HS05494 or HS11312 or HS06090 or HS03462 or HS05010 or HS09158 or HS03606 or HS05498 or HS05077 or HS11040 or HS08711 or G-12464 or G-12465 or G-12466.
- 2 Cytochromes-C-Oxidized [periplasm] + Methanol [periplasm] => 2 a reduced c-type cytochrome [periplasm] + Formaldehyde [cytosol] + 2 PROTON cy [cytosol]. _RXN_2861_Chae, encoded by G-2982 or G-2981 or G-2984 or G-2983 or G-2988 or G-2987.
- Methane [periplasm] + NADH [cytosol] + O2 [cytosol] + PROTON cy [cytosol] => Methanol [cytosol] + NAD+ [cytosol] + H2O [cytosol]. _METHANE_MONOOXYGENASE_RXN_Chae, encoded by G-2923 or G-2922 or G-2921 or G-2924 or G-2925 or G-2926 or G-2932 or G-2931 or G-2930 or G-2929 or G-2928 or G-2927. Closed in the default model.
- 3'-phosphoadenosine 5'-{3-[(3R)-4-({3-[(2-{[(2E)-4-carboxybut-2-enoyl]sulfanyl}ethyl)amino]-3-oxopropyl}amino)-3-hydroxy-2,2-dimethyl-4-oxobutyl] dihydrogen diphosphate} [cytosol] + PROTON cy [cytosol] + Sodium [cytosol] => CO2 [cytosol] + Crotonoyl-CoA [cytosol] + Sodium [periplasm]. _RXN_19739_Chae, encoded by G-637 or G-636 or G-635 or G-634.
- Ubiquinone [intramembrane] + NADH [cytosol] + 5 PROTON cy [cytosol] <=> NAD+ [cytosol] + Ubiquinol [intramembrane] + 4 PROTON pe [periplasm]. _NADH_DEHYDROG_A_RXN_Chae, encoded by AT4G20150 or AT2G31490 or AT2G27730 or AT2G42310 or AT3G57785 or AT5G63510 or AT3G48680 or AT1G47260 or AT5G66510 or AT3G47930 or ATMG00516 or ATMG01120 or ATMG00665 or ATMG00513 or ATMG00060 or ATMG00510 or AT1G49140 or ATMG00070 or AT5G52840 or AT3G08610 or AT2G47690 or AT4G16450 or AT2G02050 or AT3G12260 or AT3G03100 or AT2G33220 or AT5G67590 or AT5G11770 or AT1G79010 or AT4G02580 or AT2G20360 or AT5G08530 or AT5G37510 or SYNPCC7942_1743 or SYNPCC7942_1344 or SYNPCC7942_1182 or SYNPCC7942_1181 or SYNPCC7942_1982 or SYNPCC7942_2234 or SYNPCC7942_0413 or SYNPCC7942_1345 or SYNPCC7942_1346 or SYNPCC7942_1180 or SYNPCC7942_1415 or SYNPCC7942_1343 or SYNPCC7942_1976 or SYNPCC7942_1977 or SYNPCC7942_2092 or SYNPCC7942_2091 or SYNPCC7942_2093 or SYNPCC7942_2094 or HS08459 or HS11253 or HS09641 or HS03332 or HS03864 or HS07258 or HS09799 or HS09048 or G66-32694 or HS08339 or HS00422 or HS00036 or HS00035 or HS00034 or HS00033 or HS00032 or HS00031 or HS00030 or HS00112 or HS05364 or HS03370 or HS16402 or HS05385 or HS06589 or HS04297 or HS09632 or HS00037 or HS05206 or G66-33023 or HS10204 or HS05539 or HS04875 or HS14193 or HS06786 or HS07466 or HS09335 or HS01908 or HS09208 or HS06175 or HS00843 or HS04271 or HS01679 or HS09306 or HS03223 or HS07729 or EG12083 or EG12084 or EG12086 or EG11774 or EG12087 or EG12089 or EG12093 or EG11773 or EG12092 or EG12091 or EG12090 or EG12088 or EG12082.
- ADP [cytosol] + Phosphate [cytosol] + 4 PROTON pe [periplasm] => ATP [cytosol] + H2O [cytosol] + 3 PROTON cy [cytosol]. _ATP_cy_syn_Chae, no gene assigned.
- PROTON pe [periplasm] + N-(N-acetyl-4-O-(2-(acetylamino)-2-deoxy-beta-D-glucopyranosyl)-1,6-anhydro-beta-muramoyl)-L-alanyl-D-gamma-glutamyl-(6R)-6-carboxy-L-lysyl-D-alanine [periplasm] <=> PROTON cy [cytosol] + N-(N-acetyl-4-O-(2-(acetylamino)-2-deoxy-beta-D-glucopyranosyl)-1,6-anhydro-beta-muramoyl)-L-alanyl-D-gamma-glutamyl-(6R)-6-carboxy-L-lysyl-D-alanine [cytosol]. _TRANS_RXN0_226_Chae, encoded by EG12183.
- PROTON pe [periplasm] + Phosphate [extracellular] => PROTON cy [cytosol] + Phosphate [cytosol]. _EX_Pi_Chae, no gene assigned.
- Fe2+ [extracellular] + PROTON pe [periplasm] => Fe2+ [cytosol] + PROTON cy [cytosol]. _EX_FE_2_Chae, no gene assigned.
- Sodium [extracellular] + PROTON pe [periplasm] => Sodium [cytosol] + PROTON cy [cytosol]. _EX_NA__Chae, no gene assigned.
- Magnesium [extracellular] + PROTON pe [periplasm] => Magnesium [cytosol] + PROTON cy [cytosol]. _EX_MG_2_Chae, no gene assigned.
- Co2+ [extracellular] + PROTON pe [periplasm] => Co2+ [cytosol] + PROTON cy [cytosol]. _EX_CO_2_Chae, no gene assigned.
- Chloride [extracellular] + PROTON pe [periplasm] => Chloride [cytosol] + PROTON cy [cytosol]. _EX_CL__Chae, no gene assigned.
- 2 Cytochromes-C-Oxidized [periplasm] + Sulfite [cytosol] + H2O [cytosol] => 2 a reduced c-type cytochrome [periplasm] + 2 PROTON cy [cytosol] + Sulfate [cytosol]. _SULFITE_DEHYDROGENASE_RXN_Chae, encoded by G-9518 or G-9517.
- Hydroxylamine [cytosol] + H2O [cytosol] + 4 Cytochromes-C-Oxidized [periplasm] => 4 a reduced c-type cytochrome [periplasm] + 5 PROTON cy [cytosol] + Nitrite [cytosol]. _HAONITRO_RXN_Chae, encoded by G-17991 or G-3842 or G-3841 or G-15259 or G-15258 or G-2864.
- Nitrate [periplasm] + Nitrite [cytosol] <=> Nitrate [cytosol] + Nitrite [periplasm]. _TRANS_RXN0_239_Chae, encoded by EG10642 or EG12153.
- Nitrate [cytosol] + Ubiquinol [intramembrane] => Ubiquinone [intramembrane] + Nitrite [cytosol] + H2O [cytosol]. _RXN_11236_Chae, encoded by G-252 or G-251 or G-10240. Closed in the default model.
- 2 Cytochromes-C-Oxidized [periplasm] + Ubiquinol [intramembrane] => Ubiquinone [intramembrane] + 2 a reduced c-type cytochrome [periplasm] + 4 PROTON pe [periplasm]. _11022_RXN_Chae, encoded by GQT-5779 or GQT-5777 or GQT-5778 or GQT-5776 or AT3G02090 or AT1G51980 or AT5G13430 or AT3G27240 or ATMG00220 or G-15262 or G3O-31243 or HS00029 or HS11349 or HS09867 or HS00277 or HS06753 or HS10708 or HS08128 or HS09077 or HS15855 or HS05111.
- Methane [extracellular] <=> Methane [periplasm]. _EX_CH4_Chae, no gene assigned.
- Methane [periplasm] + Ubiquinol [intramembrane] + O2 [cytosol] => Ubiquinone [intramembrane] + Methanol [periplasm] + H2O [periplasm]. _RXN_12219_Chae, encoded by G-2941 or G-2943 or G-2945. Closed in the default model.
- Methanol [periplasm] => Methanol [cytosol]. _EX_METOH_1_Chae, no gene assigned. Closed in the default model.
- Methanol [extracellular] => Methanol [periplasm]. _EX_METOH_Chae, no gene assigned. Closed in the default model.
- O2 [extracellular] <=> O2 [cytosol]. _EX_O2_Chae, no gene assigned.
- Nitrate [extracellular] <=> Nitrate [periplasm]. _EX_NO3_1_Chae, no gene assigned.
- Nitrate [periplasm] + ATP [cytosol] + H2O [cytosol] => Nitrate [cytosol] + ADP [cytosol] + Phosphate [cytosol] + PROTON cy [cytosol]. _EX_NO3_Chae, no gene assigned.
- Sulfate [extracellular] + ATP [cytosol] + H2O [cytosol] => Sulfate [cytosol] + ADP [cytosol] + Phosphate [cytosol] + PROTON cy [cytosol]. _EX_SO4_Chae, no gene assigned.
- D-Alanine [periplasm] <=> D-Alanine [cytosol]. _DALA_Chae, no gene assigned.
- cyclodextrin [extracellular] <=> cyclodextrin [cytosol]. _starch_Chae, no gene assigned.
- Hpr-pi-phospho-L-histidines [cytosol] + Galactitol [periplasm] => Galactitol 1-phosphate [cytosol] + Hpr-Histidine [cytosol]. _TRANS_RXN_161_Chae, encoded by EG12414 or EG12415 or EG12416.
- Teichoic-P-Gro-Glc [cytosol] + ATP [cytosol] + H2O [cytosol] => Teichoic-P-Gro-Glc [periplasm] + ADP [cytosol] + Phosphate [cytosol] + PROTON cy [cytosol]. _RXN_18028_Chae, encoded by BSU35710 or BSU35700.
- 1-Phosphatidyl-2-O-D-Ala-Glycerol [periplasm] + Teichoic-P-Gro-Glc [periplasm] <=> 4-O-[{2-D-alanyl-(2R)-glycerophospho}n-((2R)-glycerylphospho)]-N-acetyl-beta-D-mannosaminyl-(1->4)-N-acetyl-alpha-D-glucosaminyl-diphospho-ditrans,octacis-undecaprenol [periplasm] + 1,2-diacyl-sn-glycero-3-phospho-(1'-sn-glycerol) [cytosol]. _63216_RXN_Chae, encoded by BSU38510.
- C6 [cytosol] + 4-O-[{2-D-alanyl-(2R)-glycerophospho}n-((2R)-glycerylphospho)]-N-acetyl-beta-D-mannosaminyl-(1->4)-N-acetyl-alpha-D-glucosaminyl-diphospho-ditrans,octacis-undecaprenol [periplasm] + H2O [periplasm] => (2Z,6Z,10Z,14Z,18Z,22Z,26Z,30Z,34E,38E)-3,7,11,15,19,23,27,31,35,39,43-undecamethyltetratetraconta-2,6,10,14,18,22,26,30,34,38,42-undecaen-1-yl phosphate [cytosol] + Gro-P-Teichoic-peptidoglycan [periplasm] + 2 PROTON pe [periplasm] + Di trans poly cis Undecaprenyl diphosphate [periplasm]. _TEICHOICSYN8_RXN_Chae, encoded by BSU35840 or BSU35650 or BSU35520.
- D-Ala-DltC [cytosol] + 1,2-diacyl-sn-glycero-3-phospho-(1'-sn-glycerol) [cytosol] => 1-Phosphatidyl-2-O-D-Ala-Glycerol [periplasm] + D-alanine-carrier-protein [cytosol]. _RXN_18013_Chae, encoded by G-44675 or BSU38530 or G-44692 or G-44722.
- ATP [cytosol] + CPD1G-1354 [cytosol] + H2O [cytosol] => ADP [cytosol] + CPD1G-1354 [periplasm] + Phosphate [cytosol] + PROTON cy [cytosol]. _RXN1G_474_Chae, encoded by G185E-5445.
- ATP [cytosol] + CPD1G-1353 [cytosol] + H2O [cytosol] => ADP [cytosol] + CPD1G-1353 [periplasm] + Phosphate [cytosol] + PROTON cy [cytosol]. _RXN1G_473_Chae, encoded by G185E-5445.
- ATP [cytosol] + CPD1G-1346 [cytosol] + H2O [cytosol] => ADP [cytosol] + CPD1G-1346 [periplasm] + Phosphate [cytosol] + PROTON cy [cytosol]. _RXN1G_472_Chae, encoded by G185E-5445.
- ATP [cytosol] + CPD1G-1345 [cytosol] + H2O [cytosol] => ADP [cytosol] + CPD1G-1345 [periplasm] + Phosphate [cytosol] + PROTON cy [cytosol]. _RXN1G_470_Chae, encoded by G185E-5445.
- ATP [cytosol] + CPD1G-1344 [cytosol] + H2O [cytosol] => ADP [cytosol] + CPD1G-1344 [periplasm] + Phosphate [cytosol] + PROTON cy [cytosol]. _RXN1G_137_Chae, encoded by G185E-5445.
- L-ALPHA-ALANINE [extracellular] <=> L-Alanine [cytosol]. _EX_L_ALPHA_ALANINE_Chae, no gene assigned.
- ARG [extracellular] <=> L-Arginine [cytosol]. _EX_ARG_Chae, no gene assigned.
- ASN [extracellular] <=> L-Asparagine [cytosol]. _EX_ASN_Chae, no gene assigned.
- L-ASPARTATE [extracellular] <=> 1-deoxy-1-(N6-lysino)-D-fructose [cytosol]. _EX_L_ASPARTATE_Chae, no gene assigned.
- CYS [extracellular] <=> L-Cysteine [cytosol]. _EX_CYS_Chae, no gene assigned.
- GLT [extracellular] <=> L-Glutamate [cytosol]. _EX_GLT_Chae, no gene assigned.
- GLN [extracellular] <=> L-Glutamine [cytosol]. _EX_GLN_Chae, no gene assigned.
- HIS [extracellular] <=> L-Histidine [cytosol]. _EX_HIS_Chae, no gene assigned.
- GLY [extracellular] <=> Glycine [cytosol]. _EX_GLY_Chae, no gene assigned.
- Glycine [cytosol] <=> Glycine [periplasm]. _GLY_Chae, no gene assigned.
- ILE [extracellular] <=> L-Isoleucine [cytosol]. _EX_ILE_Chae, no gene assigned.
- LEU [extracellular] <=> L-Leucine [cytosol]. _EX_LEU_Chae, no gene assigned.
- LYS [extracellular] <=> L-Lysine [cytosol]. _EX_LYS_Chae, no gene assigned.
- PHE [extracellular] <=> L-Phenylalanine [cytosol]. _EX_PHE_Chae, no gene assigned.
- PRO [extracellular] <=> L-Proline [cytosol]. _EX_PRO_Chae, no gene assigned.
- SER [extracellular] <=> L-Serine [cytosol]. _EX_SER_Chae, no gene assigned.
- THR [extracellular] <=> L-Threonine [cytosol]. _EX_THR_Chae, no gene assigned.
- TRP [extracellular] <=> L-Tryptophan [cytosol]. _EX_TRP_Chae, no gene assigned.
- TYR [extracellular] <=> L-Tyrosine [cytosol]. _EX_TYR_Chae, no gene assigned.
- VAL [extracellular] <=> L-Valine [cytosol]. _EX_VAL_Chae, no gene assigned.
- RIBOSE-5P [extracellular] <=> D-Ribose 5-phosphate [cytosol]. _EX_RIBOSE_5P_Chae, no gene assigned.
- FRUCTOSE-16-DIPHOSPHATE [extracellular] <=> 1,6-di-O-phosphono-beta-D-fructofuranose [cytosol]. _EX_FRUCTOSE_16_DIPHOSPHATE_Chae, no gene assigned.
- FRUCTOSE-6P [extracellular] <=> Beta-D-Fructose 6-phosphate [cytosol]. _EX_FRUCTOSE_6P_Chae, no gene assigned.
- GAP [extracellular] <=> Glyceraldehyde 3-phosphate [cytosol]. _EX_GAP_Chae, no gene assigned.
- CPD-2961 [extracellular] <=> 6-Phospho-D-gluconate [cytosol]. _EX_CPD_2961_Chae, no gene assigned.
- 2-KETO-3-DEOXY-6-P-GLUCONATE [extracellular] <=> 2-Dehydro-3-deoxy-D-gluconate 6-phosphate [cytosol]. _EX_2_KETO_3_DEOXY_6_P_GLUCONATE_Chae, no gene assigned.
- G3P [extracellular] <=> 3-Phospho-D-glycerate [cytosol]. _EX_G3P_Chae, no gene assigned.
- PHOSPHO-ENOL-PYRUVATE [extracellular] <=> Phosphoenolpyruvate [cytosol]. _EX_PHOSPHO_ENOL_PYRUVATE_Chae, no gene assigned.
- ACETYL-COA [extracellular] <=> Acetyl-CoA [cytosol]. _EX_ACETYL_COA_Chae, no gene assigned.
- SUC [extracellular] <=> Succinate [cytosol]. _EX_SUC_Chae, no gene assigned.
- Fumarate [cytosol] + Menaquinol [intramembrane] <=> Menaquinone [intramembrane] + Succinate [cytosol]. _R601_RXN_Chae, encoded by EG10330 or EG10331 or EG10332 or EG10333 or HP0193 or HP0192 or HP0191.
- L-Malate [cytosol] + Menaquinone [intramembrane] => Menaquinol [intramembrane] + Oxaloacetate [cytosol]. _RXNI_3_Chae, encoded by HP0086.
- Menaquinols [extracellular] <=> Menaquinol [intramembrane]. _EX_Menaquinols_Chae, no gene assigned.
- 3 Menaquinone [intramembrane] + Protoporphyrinogen IX [cytosol] => Protoporphyrin [cytosol] + 3 Menaquinol [intramembrane]. _RXN0_6259_Chae, encoded by EG11485.
- Succinate [cytosol] + Ubiquinone [intramembrane] => Ubiquinol [intramembrane] + Fumarate [cytosol]. _SUCCINATE_DEHYDROGENASE_UBIQUINONE_RXN_Chae, encoded by EG10934 or EG10933 or EG10932 or EG10931 or YDR178W or YKL141W or YKL148C or YLL041C or HS04095 or HS01106 or HS07690 or HS07014 or AT5G66760 or AT5G40650 or AT5G09600 or AT4G32210 or AT2G46505 or AT1G47420 or AT1G08480 or AT5G62575 or AT3G47833 or AT2G46390.
- FUM [extracellular] <=> Fumarate [cytosol]. _EX_FUM_Chae, no gene assigned.
- MAL [extracellular] <=> L-Malate [cytosol]. _EX_MAL_Chae, no gene assigned.
- L-Malate [cytosol] + Ubiquinone [intramembrane] => Ubiquinol [intramembrane] + Oxaloacetate [cytosol]. _MALATE_DEHYDROGENASE_ACCEPTOR_RXN_Chae, encoded by EG12069.
- CIT [extracellular] <=> Citrate [cytosol]. _EX_CIT_Chae, no gene assigned.
- GLYCERATE [extracellular] <=> (R)-Glycerate [cytosol]. _EX_GLYCERATE_Chae, no gene assigned.
- PPI [extracellular] <=> Diphosphate [cytosol]. _EX_PPI_Chae, no gene assigned.
- THIAMINE-PYROPHOSPHATE [extracellular] <=> Thiamine diphosphate [cytosol]. _EX_THIAMINE_PYROPHOSPHATE_Chae, no gene assigned.
- RIBOFLAVIN [extracellular] <=> Riboflavin [cytosol]. _EX_RIBOFLAVIN_Chae, no gene assigned.
- ADENOSYLCOBALAMIN [extracellular] <=> Adenosylcobalamin [cytosol]. _EX_ADENOSYLCOBALAMIN_Chae, no gene assigned.
- Ubiquinols [extracellular] <=> Ubiquinol [intramembrane]. _EX_Ubiquinols_Chae, no gene assigned.
- CO-A [extracellular] <=> CoA [cytosol]. _EX_CO_A_Chae, no gene assigned.
- FMN [extracellular] <=> FMN [cytosol]. _EX_FMN_Chae, no gene assigned.
- 10-FORMYL-THF [extracellular] <=> 10-Formyltetrahydrofolate [cytosol]. _EX_10_FORMYL_THF_Chae, no gene assigned.
- FAD [extracellular] <=> FAD [cytosol]. _EX_FAD_Chae, no gene assigned.
- GLUTATHIONE [extracellular] <=> Reduced glutathione [cytosol]. _EX_GLUTATHIONE_Chae, no gene assigned.
- 2-OCTAPRENYLPHENOL [extracellular] <=> 2-Octaprenylphenol [cytosol]. _EX_2_OCTAPRENYLPHENOL_Chae, no gene assigned.
- METHYLENE-THF [extracellular] <=> 5,10-Methylenetetrahydrofolate [cytosol]. _EX_METHYLENE_THF_Chae, no gene assigned.
- PYRIDOXAL_PHOSPHATE [extracellular] <=> Pyridoxal 5'-phosphate [cytosol]. _EX_PYRIDOXAL_PHOSPHATE_Chae, no gene assigned.
- S-ADENOSYLMETHIONINE [extracellular] <=> (S)-S-adenosyl-L-methionine [cytosol]. _EX_S_ADENOSYLMETHIONINE_Chae, no gene assigned.
- 2-Demethylmenaquinol 8 [cytosol] + (S)-S-adenosyl-L-methionine [cytosol] => S-Adenosyl-L-homocysteine [cytosol] + PROTON cy [cytosol] + Menaquinol [intramembrane]. _ADOMET_DMK_METHYLTRANSFER_RXN_Chae, encoded by EG11473.
- 2-Octaprenyl-3-methyl-5-hydroxy-6-methoxy-1,4-benzoquinol [cytosol] + (S)-S-adenosyl-L-methionine [cytosol] => S-Adenosyl-L-homocysteine [cytosol] + Ubiquinol [intramembrane] + PROTON cy [cytosol]. _DHHB_MELTRANSFER_RXN_Chae, no gene assigned.
- THF [extracellular] <=> 5,6,7,8-Tetrahydrofolate [cytosol]. _EX_THF_Chae, no gene assigned.
- PROTOHEME [extracellular] <=> Protoheme [cytosol]. _EX_PROTOHEME_Chae, no gene assigned.
- GDP-MANNOSE [extracellular] <=> GDP-D-mannose [cytosol]. _EX_GDP_MANNOSE_Chae, no gene assigned.
- Glycogens [extracellular] <=> Glycogen [cytosol]. _EX_Glycogens_Chae, no gene assigned.
- SUCROSE [extracellular] <=> Sucrose [cytosol]. _EX_SUCROSE_Chae, no gene assigned.
- NITROGEN-MOLECULE [extracellular] <=> Nitrogen [periplasm]. _EX_NITROGEN_MOLECULE_Chae, no gene assigned.
- HYDROGEN-MOLECULE [extracellular] <=> H2 [cytosol]. _EX_HYDROGEN_MOLECULE_Chae, no gene assigned.
- ETOH [extracellular] <=> Ethanol [cytosol]. _EX_ETOH_Chae, no gene assigned.
- PROPIONATE [extracellular] <=> CH3-CH2-COO(-) [cytosol]. _EX_PROPIONATE_Chae, no gene assigned.
- PROPANE-1-2-DIOL [extracellular] <=> (S)-Propane-1,2-diol [cytosol]. _EX_PROPANE_1_2_DIOL_Chae, no gene assigned.
- CPD-10353 [extracellular] <=> R Acetoin [cytosol]. _EX_CPD_10353_Chae, no gene assigned.
- BUTANEDIOL [extracellular] <=> (2R,3R)-butane-2,3-diol [cytosol]. _EX_BUTANEDIOL_Chae, no gene assigned.
- BUTANOL [extracellular] <=> 1-Butanol [cytosol]. _EX_BUTANOL_Chae, no gene assigned.
- ACETONE [extracellular] <=> Acetone [cytosol]. _EX_ACETONE_Chae, no gene assigned.
- FORMATE [extracellular] <=> Formate [cytosol]. _EX_FORMATE_Chae, no gene assigned.
- CARBON-DIOXIDE [extracellular] <=> CO2 [cytosol]. _EX_CARBON_DIOXIDE_Chae, no gene assigned.
- ACET [extracellular] <=> Acetate [cytosol]. _EX_ACET_Chae, no gene assigned.
- BUTYRIC_ACID [extracellular] <=> 1-butanoate [cytosol]. _EX_BUTYRIC_ACID_Chae, no gene assigned.
- CARBON-MONOXIDE [extracellular] <=> Carbon monoxide [cytosol]. _EX_CARBON_MONOXIDE_Chae, no gene assigned.
- PUTRESCINE [extracellular] <=> Putrescine [cytosol]. _EX_PUTRESCINE_Chae, no gene assigned.
- Poly-Hydroxybutyrate [extracellular] <=> PHB [cytosol]. _EX_Poly_Hydroxybutyrate_Chae, no gene assigned.

Genes: EG11528, EG10748, EG10605, G7322, G7668, BSU38510, G-2941, G-2943, G-2945, G-2982, G-2981, G-2984, G-2983, G-2988, G-2987, G-9518, G-9517, G1G01-4212, G1G01-4213, G-9553, G-9552, HP0086, BSU35840, BSU35650, BSU35520, EG11473, G-2923, G-2922, G-2921, G-2924, G-2925, G-2926, G-2932, G-2931, G-2930, G-2929, G-2928, G-2927, EG12069, EG10807, AT5G23300, EG11963, EG11485, G-17991, G-3842, G-3841, G-15259, G-15258, G-2864, EG10330, EG10331, EG10332, EG10333, HP0193, HP0192, HP0191, EG10369, G-252, G-251, G-10240, G-637, G-636, G-635, G-634, GQT-5779, GQT-5777, GQT-5778, GQT-5776, AT3G02090, AT1G51980, AT5G13430, AT3G27240, ATMG00220, G-15262, G3O-31243, HS00029, HS11349, HS09867, HS00277, HS06753, HS10708, HS08128, HS09077, HS15855, HS05111, EG10934, EG10933, EG10932, EG10931, YDR178W, YKL141W, YKL148C, YLL041C, HS04095, HS01106, HS07690, HS07014, AT5G66760, AT5G40650, AT5G09600, AT4G32210, AT2G46505, AT1G47420, AT1G08480, AT5G62575, AT3G47833, AT2G46390, G-80517, G-80518, G-80513, G-80514, G-80515, G-80516, AT4G37830, AT2G47380, AT3G15640, AT1G80230, ATMG00730, ATMG00160, ATMG01360, Q0045, Q0250, Q0275, YGL187C, YNL052W, YHR051W, YMR256C, YLR395C, YDL067C, YLR038C, YGL191W, BSU14920, BSU14910, BSU14900, BSU14890, HS00026, HS00027, HS00028, HS05494, HS11312, HS06090, HS03462, HS05010, HS09158, HS03606, HS05498, HS05077, HS11040, HS08711, G-12464, G-12465, G-12466, AT4G20150, AT2G31490, AT2G27730, AT2G42310, AT3G57785, AT5G63510, AT3G48680, AT1G47260, AT5G66510, AT3G47930, ATMG00516, ATMG01120, ATMG00665, ATMG00513, ATMG00060, ATMG00510, AT1G49140, ATMG00070, AT5G52840, AT3G08610, AT2G47690, AT4G16450, AT2G02050, AT3G12260, AT3G03100, AT2G33220, AT5G67590, AT5G11770, AT1G79010, AT4G02580, AT2G20360, AT5G08530, AT5G37510, SYNPCC7942_1743, SYNPCC7942_1344, SYNPCC7942_1182, SYNPCC7942_1181, SYNPCC7942_1982, SYNPCC7942_2234, SYNPCC7942_0413, SYNPCC7942_1345, SYNPCC7942_1346, SYNPCC7942_1180, SYNPCC7942_1415, SYNPCC7942_1343, SYNPCC7942_1976, SYNPCC7942_1977, SYNPCC7942_2092, SYNPCC7942_2091, SYNPCC7942_2093, SYNPCC7942_2094, HS08459, HS11253, HS09641, HS03332, HS03864, HS07258, HS09799, HS09048, G66-32694, HS08339, HS00422, HS00036, HS00035, HS00034, HS00033, HS00032, HS00031, HS00030, HS00112, HS05364, HS03370, HS16402, HS05385, HS06589, HS04297, HS09632, HS00037, HS05206, G66-33023, HS10204, HS05539, HS04875, HS14193, HS06786, HS07466, HS09335, HS01908, HS09208, HS06175, HS00843, HS04271, HS01679, HS09306, HS03223, HS07729, EG12083, EG12084, EG12086, EG11774, EG12087, EG12089, EG12093, EG11773, EG12092, EG12091, EG12090, EG12088, EG12082, HS10326, EG12183, EG12414, EG12415, EG12416, EG10642, EG12153, BSU35710, BSU35700, G185E-5445, G-44675, BSU38530, G-44692, G-44722